One subsystem of Path2Models BMID000000141584, a genome-scale metabolic model of Bacillus thuringiensis subsp. finitimus (strain YBT-020): 7 reactions and 8 genes.
The model assigns no subsystems; reactions are grouped by the KEGG pathway of their KEGG reaction, so a group may be only a fragment of its pathway. Arrows are two-way because the pipeline did not curate directions.

- H(+) + beta-D-glucose 6-phosphate(2-) + ADP <-> ATP + D-glucopyranose in the intracellular. ATP:D-glucose 6-phosphotransferase (EC 2.7.1.1, 2.7.1.2), encoded by YBT020_10415 or YBT020_21005.
- H2O + 1D-myo-inositol 3-phosphate(2-) <-> myo-inositol + phosphate in the intracellular. 1D-myo-Inositol 3-phosphate phosphohydrolase (EC 3.1.3.25), encoded by YBT020_19450.
- H(+) + dTDP-4-dehydro-6-deoxy-L-mannose(2-) + NADPH <-> NADP(+) + dTDP-6-deoxy-beta-L-mannose in the intracellular. dTDP-6-deoxy-L-talose:NADP+ 4-oxidoreductase (EC 1.1.1.133, 1.1.1.134), encoded by YBT020_06750.
- dTDP-4-dehydro-6-deoxy-L-mannose(2-) <-> dTDP-4-dehydro-6-deoxy-alpha-D-glucose in the intracellular. dTDP-4-dehydro-6-deoxy-D-glucose 3,5-epimerase (EC 5.1.3.13), encoded by YBT020_06740.
- H2O + dTDP-4-dehydro-6-deoxy-alpha-D-glucose <-> dTDP-alpha-D-glucose in the intracellular. dTDPglucose 4,6-hydro-lyase (EC 4.2.1.46), encoded by YBT020_06745.
- H(+) + diphosphate(3-) + dTDP-alpha-D-glucose <-> H(+) + dTTP(3-) + alpha-D-glucose 1-phosphate(2-) in the intracellular. dTTP:alpha-D-glucose-1-phosphate thymidylyltransferase (EC 2.7.7.24, 2.7.7.33), encoded by YBT020_06735.
- beta-D-glucose 6-phosphate(2-) <-> alpha-D-glucose 1-phosphate(2-) in the intracellular. alpha-D-Glucose 1-phosphate 1,6-phosphomutase (EC 5.4.2.2, 5.4.2.5), encoded by YBT020_24160.

Genes: YBT020_10415, YBT020_21005, YBT020_19450, YBT020_06750, YBT020_06740, YBT020_06745, YBT020_06735, YBT020_24160

Subsystem: Streptomycin biosynthesis